One subsystem of AGORA2 Streptococcus mutans 8ID3, a genome-scale metabolic model of Streptococcus mutans 8ID3, version 2.01: 7 reactions and 16 genes.

1. (2E,6E)-farnesyl-diphosphate diphosphate-lyase(alpha-farnesene-forming)
   Farnesyl diphosphate <-> alpha-Farnesene + Diphosphate  (cytosol)
   Genes: SMU10_RS01975 or WP_002261934.1

2. Hydroxymethylglutaryl CoA reductase (ir), EC 1.1.1.88
   2 H+ + Hydroxymethylglutaryl-CoA + 2 NADH -> CoA + (R)-mevalonate + 2 NAD+  (cytosol)
   Genes: WP_011074567.1 or SMU10_RS02640
   MetaNetX MNXR14942

3. Mevalonate Kinase (ATP) Cytosol
   ATP + (R)-mevalonate -> (R)-5-phosphonatomevalonate(3-) + ADP + H+  (cytosol)
   Genes: (SMU10_RS04040 or WP_002262028.1) or (SMU10_RS05880 or WP_002262656.1)
   MetaNetX MNXR3507

4. Phosphomevalonate Kinase, Cytosol
   (R)-5-phosphonatomevalonate(3-) + ATP -> (R)-5-Diphosphomevalonate + ADP  (cytosol)
   Genes: WP_002263657.1 or SMU10_RS02660
   MetaNetX MNXR69766

5. Diphosphomevalonate Decarboxylase, Cytosol
   (R)-5-Diphosphomevalonate + ATP -> ADP + CO2 + Isopentenyl diphosphate + phosphate  (cytosol)
   Genes: (WP_019319385.1 or SMU10_RS02665) or WP_002263651.1
   MetaNetX MNXR68753

6. Isopentenyl-Diphosphate D-Isomerase, EC 5.3.3.2
   Isopentenyl diphosphate <-> Dimethylallyl diphosphate  (cytosol)
   Genes: SMU10_RS02655
   Rhea 23287; KEGG R01123; MetaNetX MNXR100796

7. Hydroxymethylglutaryl CoA synthase, EC 2.3.3.10
   CoA + H+ + Hydroxymethylglutaryl-CoA <-> Acetoacetyl-CoA + Acetyl-CoA + H2O  (cytosol)
   Genes: WP_002263662.1 or SMU10_RS02635
   MetaNetX MNXR100660

Genes: WP_019319385.1, SMU10_RS02665, WP_002263651.1, SMU10_RS01975, WP_002261934.1, WP_011074567.1, SMU10_RS02640, WP_002263662.1, SMU10_RS02635, SMU10_RS02655, SMU10_RS04040, WP_002262028.1, SMU10_RS05880, WP_002262656.1, WP_002263657.1, SMU10_RS02660

Subsystem: Squalene and cholesterol synthesis